One subsystem of Recon205_20150128 (opencobra/cobratoolbox), a genome-scale metabolic model of Homo sapiens: 10 reactions and 101 genes (part 2 of 3).

(continued) and ATP5MF or NSF and ATP5PB and ATP5PF and ATP5PD and ATP5ME and ATP5MC3 and ATP5MG and ATP5MF or ATP5MG and NSF and ATP5PD and ATP5MF and ATP5PB and ATP5PF and ATP5MC1 and ATP5ME or NSF and ATP5MF and ATP5PB and ATP5PD and ATP5MC1 and ATP5ME and ATP5MG and ATP5PF or NSF and ATP5MF and ATP5PB and ATP5PD and ATP5ME and ATP5MG and ATP5PF and ATP5MC3 or ATP5MG and NSF and ATP5PD and ATP5PF and ATP5MC2 and ATP5MF and ATP5ME and ATP5PB or ATP5MG and NSF and ATP5MC1 and ATP5MF and ATP5PB and ATP5PD and ATP5PF and ATP5ME or ATP5MG and ATP5MC2 and NSF and ATP5PD and ATP5PF and ATP5MF and ATP5ME and ATP5PB or NSF and ATP5PB and ATP5PD and ATP5PF and ATP5ME and ATP5MG and ATP5MC2 and ATP5MF or ATP5MG and NSF and ATP5PD and ATP5MF and ATP5PF and ATP5MC2 and ATP5PB and ATP5ME or ATP5MC3 and NSF and ATP5PD and ATP5ME and ATP5PB and ATP5MG and ATP5MF and ATP5PF or ATP5MG and ATP5MC2 and NSF and ATP5PD and ATP5MF and ATP5PF and ATP5PB and ATP5ME or NSF and ATP5PB and ATP5PD and ATP5ME and ATP5MG and ATP5MF and ATP5MC3 and ATP5PF or ATP5MC2 and NSF and ATP5PB and ATP5PD and ATP5PF and ATP5ME and ATP5MG and ATP5MF or ATP5MG and NSF and ATP5PD and ATP5MF and ATP5PF and ATP5MC3 and ATP5ME and ATP5PB or NSF and ATP5PB and ATP5PD and ATP5ME and ATP5MG and ATP5PF and ATP5MC3 and ATP5MF or ATP5MG and NSF and ATP5PD and ATP5MF and ATP5PB and ATP5PF and ATP5ME and ATP5MC3 or ATP5MG and NSF and ATP5PD and ATP5MF and ATP5PB and ATP5PF and ATP5ME and ATP5MC3 or ATP5MC3 and NSF and ATP5PB and ATP5PD and ATP5ME and ATP5MG and ATP5PF and ATP5MF or ATP5MC3 and ATP5MG and NSF and ATP5PD and ATP5MF and ATP5PB and ATP5PF and ATP5ME or NSF and ATP5PB and ATP5PD and ATP5MC1 and ATP5ME and ATP5MG and ATP5MF and ATP5PF or ATP5MG and NSF and ATP5PD and ATP5MF and ATP5MC3 and ATP5PF and ATP5ME and ATP5PB or NSF and ATP5PD and ATP5PF and ATP5ME and ATP5MC3 and ATP5PB and ATP5MG and ATP5MF or ATP5MG and NSF and ATP5PD and ATP5MF and ATP5PB and ATP5MC3 and ATP5PF and ATP5ME or ATP5MG and NSF and ATP5PD and ATP5PF and ATP5MF and ATP5ME and ATP5MC3 and ATP5PB or NSF and ATP5PB and ATP5PD and ATP5ME and ATP5MC3 and ATP5MG and ATP5MF and ATP5PF or ATP5MG and ATP5MC2 and NSF and ATP5PD and ATP5PB and ATP5PF and ATP5MF and ATP5ME or NSF and ATP5PF and ATP5PB and ATP5PD and ATP5MC1 and ATP5ME and ATP5MG and ATP5MF or ATP5MC3 and NSF and ATP5PD and ATP5PF and ATP5ME and ATP5PB and ATP5MG and ATP5MF or ATP5MG and ATP5MC2 and NSF and ATP5PD and ATP5MF and ATP5PF and ATP5ME and ATP5PB or ATP5MG and NSF and ATP5PD and ATP5PB and ATP5MF and ATP5MC3 and ATP5PF and ATP5ME or ATP5MG and NSF and ATP5PD and ATP5MF and ATP5PB and ATP5PF and ATP5MC3 and ATP5ME or NSF and ATP5PB and ATP5PD and ATP5PF and ATP5ME and ATP5MG and ATP5MC2 and ATP5MF or ATP5MG and NSF and ATP5PD and ATP5PB and ATP5MF and ATP5MC2 and ATP5PF and ATP5ME or ATP5MC3 and ATP5MG and NSF and ATP5PD and ATP5MF and ATP5PF and ATP5ME and ATP5PB or NSF and ATP5MF and ATP5PD and ATP5ME and ATP5PB and ATP5MG and ATP5MC2 and ATP5PF or NSF and ATP5PB and ATP5PD and ATP5PF and ATP5MC1 and ATP5ME and ATP5MG and ATP5MF or ATP5MC2 and NSF and ATP5MF and ATP5PB and ATP5PD and ATP5ME and ATP5MG and ATP5PF or ATP5MC3 and ATP5MG and NSF and ATP5PD and ATP5PB and ATP5PF and ATP5MF and ATP5ME or ATP5MC3 and ATP5MG and NSF and ATP5PD and ATP5MF and ATP5PF and ATP5ME and ATP5PB or ATP5MG and NSF and ATP5PD and ATP5PB and ATP5MF and ATP5MC1 and ATP5PF and ATP5ME or ATP5MG and NSF and ATP5PD and ATP5MF and ATP5MC2 and ATP5PB and ATP5PF and ATP5ME or ATP5MG and NSF and ATP5MC1 and ATP5PD and ATP5PB and ATP5MF and ATP5PF and ATP5ME or ATP5MC3 and ATP5MG and NSF and ATP5PD and ATP5MF and ATP5PB and ATP5PF and ATP5ME or ATP5MG and NSF and ATP5MC1 and ATP5PD and ATP5MF and ATP5PB and ATP5PF and ATP5ME or ATP5MG and NSF and ATP5PD and ATP5MF and ATP5PB and ATP5PF and ATP5MC1 and ATP5ME or ATP5MG and NSF and ATP5PD and ATP5MF and ATP5PF and ATP5ME and ATP5MC3 and ATP5PB or ATP5MC2 and NSF and ATP5PB and ATP5PD and ATP5PF and ATP5ME and ATP5MG and ATP5MF or ATP5MG and NSF and ATP5MC1 and ATP5PD and ATP5PB and ATP5MF and ATP5PF and ATP5ME or NSF and ATP5MF and ATP5PB and ATP5PD and ATP5ME and ATP5MC3 and ATP5MG and ATP5PF or NSF and ATP5PB and ATP5PD and ATP5ME and ATP5MC3 and ATP5MG and ATP5PF and ATP5MF or ATP5MG and NSF and ATP5MC1 and ATP5PB and ATP5PD and ATP5PF and ATP5MF and ATP5ME or ATP5MC3 and ATP5MG and NSF and ATP5PD and ATP5PB and ATP5PF and ATP5MF and ATP5ME or ATP5MG and NSF and ATP5PD and ATP5MF and ATP5PF and ATP5MC1 and ATP5ME and ATP5PB or ATP5MG and NSF and ATP5MC1 and ATP5PB and ATP5MF and ATP5PD and ATP5PF and ATP5ME or ATP5MC3 and NSF and ATP5MF and ATP5PD and ATP5PF and ATP5ME and ATP5PB and ATP5MG or ATP5MG and NSF and ATP5PD and ATP5PB and ATP5PF and ATP5MF and ATP5MC3 and ATP5ME or ATP5MG and NSF and ATP5PD and ATP5MF and ATP5PF and ATP5MC1 and ATP5ME and ATP5PB or ATP5MG and NSF and ATP5PD and ATP5PB and ATP5MF and ATP5PF and ATP5ME and ATP5MC3 or ATP5MG and NSF and ATP5PD and ATP5MF and ATP5MC2 and ATP5PF and ATP5ME and ATP5PB or NSF and ATP5PB and ATP5PD and ATP5ME and ATP5MG and ATP5MC2 and ATP5MF and ATP5PF or NSF and ATP5MF and ATP5PB and ATP5PD and ATP5PF and ATP5ME and ATP5MG and ATP5MC3 or ATP5MG and NSF and ATP5PD and ATP5PB and ATP5MF and ATP5MC2 and ATP5PF and ATP5ME or ATP5MC2 and NSF and ATP5MF and ATP5PB and ATP5PD and ATP5PF and ATP5ME and ATP5MG or NSF and ATP5MF and ATP5PB and ATP5PD and ATP5MC1 and ATP5ME and ATP5MG and ATP5PF or NSF and ATP5MF and ATP5PF and ATP5PD and ATP5ME and ATP5PB and ATP5MG and ATP5MC2 or ATP5MG and NSF and ATP5MC1 and ATP5PD and ATP5MF and ATP5PF and ATP5ME and ATP5PB or ATP5MG and NSF and ATP5MC1 and ATP5PD and ATP5PF and ATP5MF and ATP5ME and ATP5PB or ATP5MG and NSF and ATP5PD and ATP5PF and ATP5MF and ATP5MC1 and ATP5ME and ATP5PB or ATP5MG and NSF and ATP5PD and ATP5MF and ATP5MC1 and ATP5PF and ATP5ME and ATP5PB or ATP5MG and NSF and ATP5MC1 and ATP5PD and ATP5PF and ATP5MF and ATP5ME and ATP5PB or ATP5MC2 and NSF and ATP5PD and ATP5ME and ATP5PB and ATP5MG and ATP5PF and ATP5MF or ATP5MG and NSF and ATP5PD and ATP5MF and ATP5PB and ATP5MC1 and ATP5PF and ATP5ME or NSF and ATP5PD and ATP5ME and ATP5MC3 and ATP5PB and ATP5MG and ATP5MF and ATP5PF or ATP5MG and NSF and ATP5PD and ATP5MF and ATP5PB and ATP5PF and ATP5MC3 and ATP5ME or ATP5MG and ATP5MC2 and NSF and ATP5PD and ATP5PB and ATP5MF and ATP5PF and ATP5ME or ATP5MG and NSF and ATP5PD and ATP5PB and ATP5MF and ATP5PF and ATP5MC3 and ATP5ME or ATP5MG and NSF and ATP5PD and ATP5PF and ATP5MF and ATP5MC3 and ATP5ME and ATP5PB or ATP5MG and ATP5MC2 and NSF and ATP5PD and ATP5MF and ATP5PB and ATP5PF and ATP5ME or ATP5MC3 and NSF and ATP5MF and ATP5PB and ATP5PD and ATP5PF and ATP5ME and ATP5MG or ATP5MG and NSF and ATP5PD and ATP5PB and ATP5PF and ATP5MF and ATP5ME and ATP5MC3 or ATP5MC3 and NSF and ATP5PB and ATP5PD and ATP5ME and ATP5MG and ATP5MF and ATP5PF or ATP5MC3 and ATP5MG and NSF and ATP5PD and ATP5MF and ATP5PB and ATP5PF and ATP5ME or ATP5MC2 and NSF and ATP5PD and ATP5ME and ATP5PB and ATP5MG and ATP5MF and ATP5PF or NSF and ATP5PB and ATP5PD and ATP5MC1 and ATP5ME and ATP5MG and ATP5PF and ATP5MF or NSF and ATP5MF and ATP5PD and ATP5ME and ATP5MC3 and ATP5PB and ATP5MG and ATP5PF or ATP5MG and NSF and ATP5PD and ATP5MC2 and ATP5MF and ATP5PF and ATP5ME and ATP5PB or NSF and ATP5PF and ATP5PB and ATP5PD and ATP5ME and ATP5MG and ATP5MC3 and ATP5MF or ATP5MG and NSF and ATP5PD and ATP5PB and ATP5PF and ATP5MC2 and ATP5MF and ATP5ME or ATP5MC3 and ATP5MG and NSF and ATP5PD and ATP5MF and ATP5PF and ATP5ME and ATP5PB or ATP5MG and NSF and ATP5MC1 and ATP5MF and ATP5PB and ATP5PD and ATP5PF and ATP5ME or ATP5MC3 and ATP5MG and NSF and ATP5PD and ATP5MF and ATP5PF and ATP5ME and ATP5PB or ATP5MC3 and NSF and ATP5MF and ATP5PD and ATP5ME and ATP5PB and ATP5MG and ATP5PF or ATP5MG and ATP5MC2 and NSF and ATP5PD and ATP5PB and ATP5MF and ATP5PF and ATP5ME or NSF and ATP5MF and ATP5PD and ATP5ME and ATP5MC3 and ATP5PB and ATP5MG and ATP5PF or NSF and ATP5MF and ATP5PD and ATP5MC1 and ATP5ME and ATP5PB and ATP5MG and ATP5PF or NSF and ATP5MF and ATP5PD and ATP5MC1 and ATP5ME and ATP5PB and ATP5MG and ATP5PF or NSF and ATP5PB and ATP5PD and ATP5ME and ATP5MG and ATP5MF and ATP5MC3 and ATP5PF or ATP5MG and NSF and ATP5PD and ATP5MF and ATP5PF and ATP5PB and ATP5ME and ATP5MC3 or ATP5MG and NSF and ATP5PD and ATP5MF and ATP5PB and ATP5PF and ATP5ME and ATP5MC3 or ATP5MG and NSF and ATP5PD and ATP5PB and ATP5MF and ATP5PF and ATP5ME and ATP5MC3 or NSF and ATP5PB and ATP5PD and ATP5MC1 and ATP5ME and ATP5MG and ATP5MF and ATP5PF or ATP5MG and NSF and ATP5MC1 and ATP5PD and ATP5PB and ATP5PF and ATP5MF and ATP5ME or ATP5MC2 and NSF and ATP5MF and ATP5PD and ATP5ME and ATP5PB and ATP5MG and ATP5PF or NSF and ATP5PB and ATP5PD and ATP5ME and ATP5MC3 and ATP5MG and ATP5MF and ATP5PF or ATP5MG and NSF and ATP5PD and ATP5PF and ATP5MF and ATP5PB and ATP5MC1 and ATP5ME or NSF and ATP5PB and ATP5PD and ATP5PF and ATP5ME and ATP5MC3 and ATP5MG and ATP5MF or NSF and ATP5PD and ATP5ME and ATP5PB and ATP5MG and ATP5MC2 and ATP5MF and ATP5PF or NSF and ATP5MF and ATP5PB and ATP5PD and ATP5ME and ATP5MG and ATP5PF and ATP5MC3 or ATP5MG and ATP5MC2 and NSF and ATP5PD and ATP5MF and ATP5PF and ATP5ME and ATP5PB or ATP5MG and NSF and ATP5PD and ATP5PF and ATP5MF and ATP5MC2 and ATP5ME and ATP5PB or NSF and ATP5PB and ATP5PD and ATP5MC1 and ATP5ME and ATP5MG and ATP5MF and ATP5PF or NSF and ATP5MF and ATP5PB and ATP5PD and ATP5PF and ATP5ME and ATP5MG and ATP5MC2 or ATP5MG and NSF and ATP5PD and ATP5MF and ATP5PB and ATP5MC3 and ATP5PF and ATP5ME or ATP5MC3 and NSF and ATP5PD and ATP5PF and ATP5ME and ATP5PB and ATP5MG and ATP5MF or NSF and ATP5MF and ATP5PB and ATP5PD and ATP5PF and ATP5ME and ATP5MC3 and ATP5MG or NSF and ATP5MF and ATP5PD and ATP5ME and ATP5PB and ATP5MG and ATP5MC2 and ATP5PF or ATP5MG and NSF and ATP5MC1 and ATP5MF and ATP5PD and ATP5PF and ATP5ME and ATP5PB or ATP5MG and ATP5MC2 and NSF and ATP5PD and ATP5MF and ATP5PB and ATP5PF and ATP5ME or ATP5MG and NSF and ATP5PD and ATP5PB and ATP5MF and ATP5MC3 and ATP5PF and ATP5ME or ATP5MG and ATP5MC2 and NSF and ATP5PD and ATP5PB and ATP5PF and ATP5MF and ATP5ME or ATP5MC3 and NSF and ATP5PB and ATP5PD and ATP5ME and ATP5MG and ATP5MF and ATP5PF or ATP5MG and NSF and ATP5MC1 and ATP5PD and ATP5PB and ATP5MF and ATP5PF and ATP5ME or ATP5MG and NSF and ATP5MC1 and ATP5PD and ATP5MF and ATP5PB and ATP5PF and ATP5ME or ATP5MG and NSF and ATP5MC1 and ATP5PB and ATP5MF and ATP5PD and ATP5PF and ATP5ME or ATP5MG and NSF and ATP5PD and ATP5PB and ATP5MC2 and ATP5PF and ATP5MF and ATP5ME or NSF and ATP5PB and ATP5PF and ATP5PD and ATP5ME and ATP5MG and ATP5MC2 and ATP5MF or ATP5MC3 and ATP5MG and NSF and ATP5PD and ATP5MF and ATP5PF and ATP5ME and ATP5PB or ATP5MC3 and ATP5MG and NSF and ATP5PD and ATP5PB and ATP5MF and ATP5PF and ATP5ME or ATP5MG and NSF and ATP5PD and ATP5PF and ATP5PB and ATP5MF and ATP5ME and ATP5MC3 or ATP5MC2 and NSF and ATP5PF and ATP5PB and ATP5PD and ATP5ME and ATP5MG and ATP5MF or NSF and ATP5MF and ATP5PD and ATP5MC1 and ATP5ME and ATP5PB and ATP5MG and ATP5PF or ATP5MG and NSF and ATP5MC1 and ATP5MF and ATP5PF and ATP5PB and ATP5PD and ATP5ME or NSF and ATP5PF and ATP5PB and ATP5PD and ATP5ME and ATP5MG and ATP5MC2 and ATP5MF or ATP5MG and NSF and ATP5MC1 and ATP5PD and ATP5MF and ATP5PF and ATP5ME and ATP5PB or ATP5MG and NSF and ATP5PD and ATP5PF and ATP5PB and ATP5MF and ATP5MC1 and ATP5ME or ATP5MG and NSF and ATP5MC1 and ATP5PD and ATP5MF and ATP5PB and ATP5PF and ATP5ME or ATP5MC3 and ATP5MG and NSF and ATP5PD and ATP5MF and ATP5PF and ATP5ME and ATP5PB or ATP5MC3 and ATP5MG and NSF and ATP5PD and ATP5PB and ATP5MF and ATP5PF and ATP5ME or ATP5MG and NSF and ATP5PD and ATP5PF and ATP5MF and ATP5MC3 and ATP5ME and ATP5PB or NSF and ATP5PB and ATP5PD and ATP5ME and ATP5MC3 and ATP5MG and ATP5MF and ATP5PF or ATP5MG and NSF and ATP5PD and ATP5MF and ATP5MC2 and ATP5PF and ATP5ME and ATP5PB or ATP5MG and NSF and ATP5MC1 and ATP5PD and ATP5MF and ATP5PB and ATP5PF and ATP5ME or ATP5MG and NSF and ATP5MC1 and ATP5PB and ATP5PD and ATP5MF and ATP5PF and ATP5ME or ATP5MG and NSF and ATP5PD and ATP5MF and ATP5PF and ATP5ME and ATP5MC3 and ATP5PB or ATP5MC3 and ATP5MG and NSF and ATP5PD and ATP5MF and ATP5PF and ATP5ME and ATP5PB or ATP5MC2 and NSF and ATP5MF and ATP5PB and ATP5PD and ATP5ME and ATP5MG and ATP5PF or NSF and ATP5PD and ATP5ME and ATP5PB and ATP5MG and ATP5MC2 and ATP5PF and ATP5MF or ATP5MG and NSF and ATP5PD and ATP5MF and ATP5PF and ATP5MC1 and ATP5ME and ATP5PB or ATP5MG and NSF and ATP5MC1 and ATP5PD and ATP5MF and ATP5PF and ATP5ME and ATP5PB or ATP5MG and NSF and ATP5PD and ATP5MF and ATP5PF and ATP5ME and ATP5MC3 and ATP5PB or ATP5MG and NSF and ATP5PD and ATP5MC2 and ATP5PB and ATP5MF and ATP5PF and ATP5ME or ATP5MC3 and NSF and ATP5PB and ATP5PF and ATP5PD and ATP5ME and ATP5MG and ATP5MF or ATP5MG and NSF and ATP5MC1 and ATP5PD and ATP5MF and ATP5PF and ATP5ME and ATP5PB or ATP5MC3 and NSF and ATP5PB and ATP5PD and ATP5PF and ATP5ME and ATP5MG and ATP5MF or ATP5MC2 and NSF and ATP5PD and ATP5ME and ATP5PB and ATP5MG and ATP5PF and ATP5MF or ATP5MG and NSF and ATP5PD and ATP5MF and ATP5PB and ATP5PF and ATP5ME and ATP5MC3 or ATP5MG and NSF and ATP5PD and ATP5MF and ATP5MC2 and ATP5PF and ATP5ME and ATP5PB or ATP5MG and ATP5MC2 and NSF and ATP5PD and ATP5MF and ATP5PF and ATP5ME and ATP5PB or ATP5MG and NSF and ATP5PD and ATP5MF and ATP5PB and ATP5PF and ATP5MC1 and ATP5ME or NSF and ATP5PB and ATP5PD and ATP5PF and ATP5ME and ATP5MG and ATP5MF and ATP5MC3 or ATP5MG and NSF and ATP5PD and ATP5PB and ATP5MF and ATP5PF and ATP5ME and ATP5MC3 or ATP5MC2 and NSF and ATP5PF and ATP5PD and ATP5ME and ATP5PB and ATP5MG and ATP5MF or NSF and ATP5PB and ATP5PD and ATP5ME and ATP5MC3 and ATP5MG and ATP5PF and ATP5MF or ATP5MG and ATP5MC2 and NSF and ATP5PD and ATP5PB and ATP5MF and ATP5PF and ATP5ME or ATP5MG and ATP5MC2 and NSF and ATP5PD and ATP5MF and ATP5PB and ATP5PF and ATP5ME or ATP5MG and NSF and ATP5PD and ATP5PF and ATP5MF and ATP5MC1 and ATP5ME and ATP5PB or ATP5MG and NSF and ATP5MC1 and ATP5PD and ATP5MF and ATP5PF and ATP5ME and ATP5PB or ATP5MG and NSF and ATP5MC1 and ATP5MF and ATP5PB and ATP5PD and ATP5PF and ATP5ME or NSF and ATP5PB and ATP5PD and ATP5ME and ATP5MG and ATP5PF and ATP5MC3 and ATP5MF or ATP5MG and NSF and ATP5MC1 and ATP5PD and ATP5MF and ATP5PB and ATP5PF and ATP5ME or NSF and ATP5PD and ATP5ME and ATP5PB and ATP5MG and ATP5MC2 and ATP5PF and ATP5MF or ATP5MC3 and ATP5MG and NSF and ATP5PD and ATP5PF and ATP5PB and ATP5MF and ATP5ME or ATP5MG and NSF and ATP5MC1 and ATP5PB and ATP5MF and ATP5PD and ATP5PF and ATP5ME or NSF and ATP5PB and ATP5PD and ATP5PF and ATP5ME and ATP5MC3 and ATP5MG and ATP5MF or NSF and ATP5PF and ATP5PB and ATP5PD and ATP5MC1 and ATP5ME and ATP5MG and ATP5MF or ATP5MG and NSF and ATP5PD and ATP5MF and ATP5PB and ATP5PF and ATP5MC2 and ATP5ME or ATP5MG and NSF and ATP5PD and ATP5PF and ATP5MF and ATP5PB and ATP5MC3 and ATP5ME or ATP5MG and NSF and ATP5PD and ATP5MF and ATP5PB and ATP5PF and ATP5MC3 and ATP5ME or NSF and ATP5PD and ATP5PF and ATP5ME and ATP5PB and ATP5MG and ATP5MF and ATP5MC3 or NSF and ATP5MF and ATP5PD and ATP5ME and ATP5PB and ATP5MG and ATP5MC2 and ATP5PF or NSF and ATP5MF and ATP5PF and ATP5PB and ATP5PD and ATP5ME and ATP5MG and ATP5MC3 or NSF and ATP5PB and ATP5PD and ATP5ME and ATP5MG and ATP5MC2 and ATP5PF and ATP5MF or ATP5MC2 and NSF and ATP5MF and ATP5PB and ATP5PD and ATP5ME and ATP5MG and ATP5PF or ATP5MC3 and NSF and ATP5PB and ATP5PF and ATP5PD and ATP5ME and ATP5MG and ATP5MF or NSF and ATP5PB and ATP5PD and ATP5MC1 and ATP5ME and ATP5MG and ATP5MF and ATP5PF or ATP5MG and NSF and ATP5PD and ATP5PB and ATP5PF and ATP5MF and ATP5MC1 and ATP5ME or NSF and ATP5PB and ATP5PD and ATP5ME and ATP5MG and ATP5MC2 and ATP5MF and ATP5PF or NSF and ATP5MF and ATP5PB and ATP5PD and ATP5MC1 and ATP5ME and ATP5MG and ATP5PF or ATP5MG and NSF and ATP5PD and ATP5MF and ATP5PF and ATP5MC3 and ATP5ME and ATP5PB or NSF and ATP5PD and ATP5ME and ATP5PB and ATP5MG and ATP5MC2 and ATP5MF and ATP5PF or ATP5MG and NSF and ATP5PD and ATP5PB and ATP5PF and ATP5MF and ATP5MC1 and ATP5ME or ATP5MG and NSF and ATP5MC1 and ATP5MF and ATP5PB and ATP5PD and ATP5PF and ATP5ME or NSF and ATP5MF and ATP5PB and ATP5PD and ATP5ME and ATP5MG and ATP5PF and ATP5MC3 or NSF and ATP5PB and ATP5PD and ATP5MC1 and ATP5ME and ATP5MG and ATP5MF and ATP5PF or ATP5MG and NSF and ATP5MC1 and ATP5MF and ATP5PF and ATP5PD and ATP5ME and ATP5PB or ATP5MG and NSF and ATP5PD and ATP5PB and ATP5MC2 and ATP5MF and ATP5PF and ATP5ME or NSF and ATP5PB and ATP5PD and ATP5PF and ATP5ME and ATP5MG and ATP5MF and ATP5MC3 or ATP5MC2 and NSF and ATP5PF and ATP5PD and ATP5ME and ATP5PB and ATP5MG and ATP5MF or ATP5MG and NSF and ATP5MC1 and ATP5MF and ATP5PB and ATP5PD and ATP5PF and ATP5ME or NSF and ATP5PB and ATP5PD and ATP5ME and ATP5MC3 and ATP5MG and ATP5MF and ATP5PF or NSF and ATP5PB and ATP5PD and ATP5MC1 and ATP5ME and ATP5MG and ATP5PF and ATP5MF or ATP5MG and NSF and ATP5PD and ATP5MF and ATP5PF and ATP5ME and ATP5MC3 and ATP5PB or ATP5MG and NSF and ATP5PD and ATP5MC2 and ATP5MF and ATP5PF and ATP5ME and ATP5PB or ATP5MG and NSF and ATP5MC1 and ATP5PD and ATP5MF and ATP5PF and ATP5ME and ATP5PB or NSF and ATP5PB and ATP5PD and ATP5ME and ATP5MG and ATP5MC2 and ATP5MF and ATP5PF or NSF and ATP5MF and ATP5PF and ATP5PD and ATP5ME and ATP5MC3 and ATP5PB and ATP5MG or ATP5MC3 and NSF and ATP5PF and ATP5PB and ATP5PD and ATP5ME and ATP5MG and ATP5MF or NSF and ATP5PB and ATP5PD and ATP5ME and ATP5MG and ATP5PF and ATP5MC3 and ATP5MF or ATP5MC3 and NSF and ATP5PD and ATP5ME and ATP5PB and ATP5MG and ATP5PF and ATP5MF or ATP5MG and NSF and ATP5MC1 and ATP5PD and ATP5MF and ATP5PB and ATP5PF and ATP5ME or ATP5MG and ATP5MC2 and NSF and ATP5PD and ATP5PB and ATP5MF and ATP5PF and ATP5ME or ATP5MG and ATP5MC2 and NSF and ATP5PD and ATP5MF and ATP5PF and ATP5ME and ATP5PB or ATP5MC2 and NSF and ATP5PB and ATP5PD and ATP5ME and ATP5MG and ATP5PF and ATP5MF or NSF and ATP5MF and ATP5PF and ATP5PD and ATP5MC1 and ATP5ME and ATP5PB and ATP5MG or ATP5MG and NSF and ATP5PD and ATP5MF and ATP5PF and ATP5MC3 and ATP5ME and ATP5PB or ATP5MG and ATP5MC2 and NSF and ATP5PD and ATP5MF and ATP5PB and ATP5PF and ATP5ME or ATP5MG and ATP5MC2 and NSF and ATP5PD and ATP5PB and ATP5PF and ATP5MF and ATP5ME or ATP5MC3 and ATP5MG and NSF and ATP5PD and ATP5PB and ATP5MF and ATP5PF and ATP5ME or ATP5MC3 and NSF and ATP5MF and ATP5PB and ATP5PD and ATP5ME and ATP5MG and ATP5PF or NSF and ATP5PB and ATP5PD and ATP5ME and ATP5MC3 and ATP5MG and ATP5PF and ATP5MF or NSF and ATP5PF and ATP5PD and ATP5ME and ATP5PB and ATP5MG and ATP5MC3 and ATP5MF or ATP5MC2 and NSF and ATP5PD and ATP5PF and ATP5ME and ATP5PB and ATP5MG and ATP5MF or ATP5MG and NSF and ATP5PD and ATP5MF and ATP5PB and ATP5PF and ATP5MC3 and ATP5ME or NSF and ATP5MF and ATP5PB and ATP5PF and ATP5PD and ATP5ME and ATP5MG and ATP5MC3 or NSF and ATP5PD and ATP5ME and ATP5PB and ATP5MG and ATP5PF and ATP5MC3 and ATP5MF or ATP5MG and NSF and ATP5PD and ATP5MF and ATP5PB and ATP5MC1 and ATP5PF and ATP5ME or ATP5MC2 and NSF and ATP5MF and ATP5PB and ATP5PD and ATP5ME and ATP5MG and ATP5PF or ATP5MG and NSF and ATP5PD and ATP5PB and ATP5MF and ATP5PF and ATP5ME and ATP5MC3 or NSF and ATP5MF and ATP5PB and ATP5PD and ATP5ME and ATP5MG and ATP5MC2 and ATP5PF or NSF and ATP5PB and ATP5PD and ATP5ME and ATP5MG and ATP5MC3 and ATP5MF and ATP5PF or ATP5MG and NSF and ATP5PD and ATP5MF and ATP5MC2 and ATP5PB and ATP5PF and ATP5ME or ATP5MG and NSF and ATP5PD and ATP5PF and ATP5MF and ATP5MC1 and ATP5ME and ATP5PB or ATP5MG and NSF and ATP5MC1 and ATP5PD and ATP5PF and ATP5MF and ATP5PB and ATP5ME or NSF and ATP5MF and ATP5PD and ATP5PF and ATP5ME and ATP5MC3 and ATP5PB and ATP5MG or ATP5MG and NSF and ATP5MC1 and ATP5PD and ATP5MF and ATP5PB and ATP5PF and ATP5ME or ATP5MG and NSF and ATP5PD and ATP5MF and ATP5PB and ATP5PF and ATP5ME and ATP5MC3 or NSF and ATP5PD and ATP5PF and ATP5ME and ATP5PB and ATP5MG and ATP5MC2 and ATP5MF or ATP5MC2 and NSF and ATP5MF and ATP5PD and ATP5ME and ATP5PB and ATP5MG and ATP5PF or ATP5MG and NSF and ATP5MC1 and ATP5MF and ATP5PB and ATP5PD and ATP5PF and ATP5ME or ATP5MC3 and NSF and ATP5PB and ATP5PD and ATP5ME and ATP5MG and ATP5PF and ATP5MF or ATP5MG and NSF and ATP5PD and ATP5PB and ATP5MF and ATP5PF and ATP5ME and ATP5MC3 or ATP5MG and NSF and ATP5PD and ATP5MF and ATP5MC1 and ATP5PF and ATP5ME and ATP5PB or ATP5MG and ATP5MC2 and NSF and ATP5PD and ATP5MF and ATP5PB and ATP5PF and ATP5ME or ATP5MG and NSF and ATP5PD and ATP5MF and ATP5PF and ATP5ME and ATP5MC3 and ATP5PB or ATP5MC2 and NSF and ATP5PB and ATP5PD and ATP5ME and ATP5MG and ATP5MF and ATP5PF or ATP5MC3 and NSF and ATP5PB and ATP5PD and ATP5ME and ATP5MG and ATP5MF and ATP5PF or ATP5MC3 and NSF and ATP5MF and ATP5PD and ATP5ME and ATP5PB and ATP5MG and ATP5PF or ATP5MG and NSF and ATP5MC1 and ATP5PF and ATP5MF and ATP5PB and ATP5PD and ATP5ME or ATP5MG and NSF and ATP5MC1 and ATP5MF and ATP5PD and ATP5PF and ATP5ME and ATP5PB or NSF and ATP5MF and ATP5PF and ATP5PB and ATP5PD and ATP5ME and ATP5MC3 and ATP5MG or ATP5MG and NSF and ATP5MC1 and ATP5PD and ATP5PB and ATP5PF and ATP5MF and ATP5ME or NSF and ATP5PF and ATP5PB and ATP5PD and ATP5ME and ATP5MC3 and ATP5MG and ATP5MF or ATP5MG and NSF and ATP5PD and ATP5MC2 and ATP5PB and ATP5PF and ATP5MF and ATP5ME or ATP5MG and NSF and ATP5PD and ATP5MF and ATP5PB and ATP5PF and ATP5ME and ATP5MC3 or ATP5MC3 and NSF and ATP5MF and ATP5PB and ATP5PD and ATP5PF and ATP5ME and ATP5MG or NSF and ATP5MF and ATP5PB and ATP5PF and ATP5PD and ATP5ME and ATP5MC3 and ATP5MG or ATP5MG and NSF and ATP5PD and ATP5MF and ATP5PB and ATP5PF and ATP5MC3 and ATP5ME or ATP5MC3 and ATP5MG and NSF and ATP5PD and ATP5PF and ATP5MF and ATP5ME and ATP5PB or ATP5MG and NSF and ATP5PD and ATP5PB and ATP5PF and ATP5MF and ATP5MC1 and ATP5ME or NSF and ATP5MF and ATP5PB and ATP5PD and ATP5ME and ATP5MG and ATP5PF and ATP5MC3 or ATP5MG and NSF and ATP5MC1 and ATP5PD and ATP5PB and ATP5PF and ATP5MF and ATP5ME or NSF and ATP5PB and ATP5PD and ATP5PF and ATP5ME and ATP5MG and ATP5MC2 and ATP5MF or NSF and ATP5PD and ATP5PF and ATP5MC1 and ATP5ME and ATP5PB and ATP5MG and ATP5MF or NSF and ATP5PD and ATP5ME and ATP5PB and ATP5MG and ATP5MC2 and ATP5MF and ATP5PF or ATP5MC2 and NSF and ATP5PB and ATP5PD and ATP5ME and ATP5MG and ATP5MF and ATP5PF or ATP5MC3 and ATP5MG and NSF and ATP5PD and ATP5MF and ATP5PF and ATP5ME and ATP5PB or ATP5MG and NSF and ATP5MC1 and ATP5PB and ATP5PF and ATP5MF and ATP5PD and ATP5ME or ATP5MG and NSF and ATP5MC1 and ATP5PD and ATP5MF and ATP5PB and ATP5PF and ATP5ME or ATP5MG and NSF and ATP5PD and ATP5PB and ATP5PF and ATP5MF and ATP5MC3 and ATP5ME or NSF and ATP5PB and ATP5PD and ATP5ME and ATP5MG and ATP5MC2 and ATP5PF and ATP5MF or ATP5MG and NSF and ATP5PD and ATP5MF and ATP5MC2 and ATP5PF and ATP5ME and ATP5PB or NSF and ATP5MF and ATP5PB and ATP5PD and ATP5ME and ATP5MC3 and ATP5MG and ATP5PF or NSF and ATP5MF and ATP5PD and ATP5ME and ATP5MC3 and ATP5PB and ATP5MG and ATP5PF or NSF and ATP5MF and ATP5PF and ATP5PD and ATP5ME and ATP5PB and ATP5MG and ATP5MC3 or ATP5MG and NSF and ATP5PD and ATP5PB and ATP5PF and ATP5MF and ATP5MC2 and ATP5ME or ATP5MC3 and NSF and ATP5PD and ATP5ME and ATP5PB and ATP5MG and ATP5MF and ATP5PF or ATP5MG and ATP5MC2 and NSF and ATP5PD and ATP5MF and ATP5PB and ATP5PF and ATP5ME or NSF and ATP5PB and ATP5PD and ATP5ME and ATP5MC3 and ATP5MG and ATP5MF and ATP5PF or ATP5MG and NSF and ATP5PD and ATP5MF and ATP5MC2 and ATP5PB and ATP5PF and ATP5ME or ATP5MC3 and ATP5MG and NSF and ATP5PD and ATP5PB and ATP5PF and ATP5MF and ATP5ME or ATP5MC3 and ATP5MG and NSF and ATP5PD and ATP5PF and ATP5MF and ATP5ME and ATP5PB or ATP5MG and NSF and ATP5PD and ATP5PB and ATP5MF and ATP5PF and ATP5MC1 and ATP5ME or NSF and ATP5PB and ATP5PD and ATP5PF and ATP5MC1 and ATP5ME and ATP5MG and ATP5MF or ATP5MC2 and NSF and ATP5PD and ATP5ME and ATP5PB and ATP5MG and ATP5MF and ATP5PF or ATP5MC2 and NSF and ATP5MF and ATP5PB and ATP5PD and ATP5ME and ATP5MG and ATP5PF or ATP5MG and NSF and ATP5PD and ATP5PB and ATP5MF and ATP5MC1 and ATP5PF and ATP5ME or ATP5MG and NSF and ATP5MC1 and ATP5MF and ATP5PB and ATP5PF and ATP5PD and ATP5ME or ATP5MC3 and ATP5MG and NSF and ATP5PD and ATP5PF and ATP5MF and ATP5PB and ATP5ME or NSF and ATP5PB and ATP5PD and ATP5ME and ATP5MG and ATP5MC2 and ATP5MF and ATP5PF or ATP5MC3 and ATP5MG and NSF and ATP5PD and ATP5PB and ATP5PF and ATP5MF and ATP5ME or ATP5MG and NSF and ATP5PD and ATP5MF and ATP5PF and ATP5ME and ATP5MC3 and ATP5PB or NSF and ATP5PB and ATP5PF and ATP5PD and ATP5MC1 and ATP5ME and ATP5MG and ATP5MF or ATP5MG and NSF and ATP5MC1 and ATP5PD and ATP5MF and ATP5PF and ATP5ME and ATP5PB or ATP5MG and NSF and ATP5PD and ATP5MF and ATP5PB and ATP5PF and ATP5MC1 and ATP5ME or NSF and ATP5MF and ATP5PB and ATP5PD and ATP5MC1 and ATP5ME and ATP5MG and ATP5PF or ATP5MG and ATP5MC2 and NSF and ATP5PD and ATP5PB and ATP5MF and ATP5PF and ATP5ME and DMAC2L and ATP5PO and ATP5PO and ATP5MGL and DMAC2L)
   Evidence: PMID 11959398, 12110673, 15528193

2. NADH dehydrogenase, mitochondrial, EC 1.6.99.3
   5 H+ [mitochondrion] + NADH [mitochondrion] + ubiquinone-10 [mitochondrion] → 4 H+ [cytosol] + NAD+ [mitochondrion] + Ubiquinol-10 [mitochondrion]
   Genes: (NDUFB9) and (NDUFS2) and (NDUFS1) and (NDUFA6) and (NDUFA12) and (NDUFB3) and (NDUFB4) and (NDUFS6) and (NDUFC2) and (NDUFA3) and (NDUFA1) and (NDUFS7) and (NDUFS8) and (NDUFB6) and (NDUFC1) and (NDUFA10) and (NDUFS5) and (NDUFB10) and (MT-ND3) and (TUSC3) and (NDUFS3) and (MT-ND6) and (MT-ND4L) and (NDUFB1) and (NDUFA7) and (NDUFV1) and (NDUFA5) and (MT-ND4) and (COXFA4) and (NDUFA13) and (NDUFB8) and (NDUFA9) and (NDUFA11) and (NDUFB5) and (NDUFS4) and (NDUFB7) and (MT-ND2) and (NDUFA2) and (NDUFA8) and (NDUFB2) and (MT-ND1) and (NDUFV3) and (NDUFAB1) and (NDUFV2) and (MT-ND5) or (NDUFB9) and (NDUFS2) and (NDUFS1) and (NDUFA12) and (NDUFA6) and (NDUFB3) and (NDUFB4) and (NDUFS6) and (NDUFA3) and (NDUFC2) and (NDUFA1) and (NDUFS7) and (NDUFS8) and (TUSC3) and (NDUFC1) and (NDUFV3) and (NDUFA10) and (NDUFS5) and (NDUFB10) and (MT-ND3) and (NDUFS3) and (MT-ND6) and (NDUFB6) and (MT-ND4L) and (NDUFB1) and (NDUFA7) and (NDUFA5) and (NDUFV1) and (MT-ND4) and (COXFA4) and (NDUFA13) and (NDUFB8) and (NDUFA9) and (NDUFA11) and (NDUFB5) and (NDUFS4) and (MT-ND2) and (NDUFB7) and (NDUFA2) and (NDUFA8) and (NDUFB2) and (NDUFAB1) and (MT-ND1) and (MT-ND5) and (NDUFV2) or (NDUFB9) and (NDUFS2) and (NDUFS1) and (NDUFA12) and (NDUFA6) and (NDUFB3) and (NDUFB4) and (NDUFS6) and (NDUFC2) and (NDUFA3) and (NDUFS7) and (NDUFA1) and (NDUFS8) and (TUSC3) and (NDUFB6) and (NDUFC1) and (NDUFA10) and (NDUFS5) and (NDUFB10) and (MT-ND3) and (NDUFS3) and (MT-ND6) and (MT-ND4L) and (NDUFB1) and (NDUFA7) and (NDUFA5) and (NDUFV1) and (MT-ND4) and (COXFA4) and (NDUFA13) and (NDUFB8) and (NDUFA9) and (NDUFB5) and (NDUFA11) and (NDUFS4) and (MT-ND2) and (NDUFB7) and (NDUFA2) and (NDUFA8) and (NDUFB2) and (NDUFV3) and (NDUFAB1) and (MT-ND1) and (MT-ND5) and (NDUFV2) or (NDUFB9) and (NDUFS2) and (NDUFS1) and (NDUFA6) and (NDUFA12) and (NDUFB3) and (NDUFB4) and (NDUFS6) and (NDUFC2) and (NDUFA3) and (NDUFS7) and (NDUFA1) and (NDUFS8) and (NDUFC1) and (NDUFA10) and (NDUFS5) and (MT-ND3) and (NDUFB10) and (NDUFS3) and (TUSC3) and (MT-ND6) and (NDUFB6) and (MT-ND4L) and (NDUFB1) and (NDUFA7) and (NDUFV1) and (NDUFA5) and (MT-ND4) and (COXFA4) and (NDUFA13) and (NDUFB8) and (NDUFA9) and (NDUFB5) and (NDUFA11) and (NDUFS4) and (NDUFB7) and (MT-ND2) and (NDUFA2) and (NDUFA8) and (NDUFB2) and (NDUFAB1) and (MT-ND1) and (NDUFV3) and (NDUFV2) and (MT-ND5) or (NDUFB9) and (NDUFS2) and (NDUFS1) and (NDUFA12) and (NDUFA6) and (NDUFB3) and (NDUFB4) and (NDUFS6) and (NDUFA3) and (NDUFC2) and (NDUFA1) and (NDUFS7) and (NDUFS8) and (NDUFC1) and (NDUFV3) and (NDUFA10) and (NDUFS5) and (NDUFB10) and (MT-ND3) and (NDUFS3) and (TUSC3) and (MT-ND6) and (MT-ND4L) and (NDUFB6) and (NDUFB1) and (NDUFA7) and (NDUFV1) and (NDUFA5) and (MT-ND4) and (COXFA4) and (NDUFA13) and (NDUFB8) and (NDUFA9) and (NDUFA11) and (NDUFB5) and (NDUFS4) and (NDUFB7) and (MT-ND2) and (NDUFA2) and (NDUFA8) and (NDUFB2) and (NDUFAB1) and (MT-ND1) and (MT-ND5) and (NDUFV2) or (NDUFB9) and (NDUFS2) and (NDUFS1) and (NDUFA12) and (NDUFA6) and (NDUFB3) and (NDUFB4) and (NDUFS6) and (NDUFA3) and (NDUFC2) and (NDUFS7) and (NDUFA1) and (NDUFS8) and (NDUFB6) and (NDUFC1) and (NDUFV3) and (NDUFA10) and (NDUFS5) and (MT-ND3) and (NDUFB10) and (NDUFS3) and (TUSC3) and (MT-ND6) and (MT-ND4L) and (NDUFB1) and (NDUFA7) and (NDUFV1) and (NDUFA5) and (MT-ND4) and (COXFA4) and (NDUFA13) and (NDUFB8) and (NDUFA9) and (NDUFA11) and (NDUFB5) and (NDUFS4) and (NDUFB7) and (MT-ND2) and (NDUFA2) and (NDUFA8) and (NDUFB2) and (MT-ND1) and (NDUFAB1) and (NDUFV2) and (MT-ND5) or (NDUFB9) and (NDUFS2) and (NDUFS1) and (NDUFA6) and (NDUFA12) and (NDUFB3) and (NDUFB4) and (NDUFS6) and (NDUFC2) and (NDUFA3) and (NDUFA1) and (NDUFS7) and (NDUFS8) and (TUSC3) and (NDUFC1) and (NDUFA10) and (NDUFS5) and (MT-ND3) and (NDUFB10) and (NDUFS3) and (MT-ND6) and (NDUFB6) and (MT-ND4L) and (NDUFB1) and (NDUFA7) and (NDUFV1) and (NDUFA5) and (MT-ND4) and (COXFA4) and (NDUFA13) and (NDUFB8) and (NDUFA9) and (NDUFB5) and (NDUFA11) and (NDUFS4) and (NDUFB7) and (MT-ND2) and (NDUFA2) and (NDUFA8) and (NDUFB2) and (MT-ND1) and (NDUFV3) and (NDUFAB1) and (MT-ND5) and (NDUFV2) or (NDUFB9) and (NDUFS2) and (NDUFS1) and (NDUFA6) and (NDUFA12) and (NDUFB3) and (NDUFB4) and (NDUFS6) and (NDUFC2) and (NDUFA3) and (NDUFS7) and (NDUFA1) and (NDUFS8) and (TUSC3) and (NDUFB6) and (NDUFC1) and (NDUFV3) and (NDUFA10) and (NDUFS5) and (MT-ND3) and (NDUFB10) and (NDUFS3) and (MT-ND6) and (MT-ND4L) and (NDUFB1) and (NDUFA7) and (NDUFA5) and (NDUFV1) and (MT-ND4) and (COXFA4) and (NDUFA13) and (NDUFB8) and (NDUFA9) and (NDUFB5) and (NDUFA11) and (NDUFS4) and (NDUFB7) and (MT-ND2) and (NDUFA2) and (NDUFA8) and (NDUFB2) and (NDUFAB1) and (MT-ND1) and (MT-ND5) and (NDUFV2) and (NDUFB11)
   Evidence: PMID 19185523, 19185524, 7180843

3. inorganic diphosphatase, EC 3.6.1.1
   H2O + Diphosphate → H+ + 2 phosphate  (cytosol)
   Genes: (PPA1) or (LHPP)
   Evidence: PMID 10542310, 15533045

4. inorganic diphosphatase, EC 3.6.1.1
   H2O + Diphosphate → H+ + 2 phosphate  (mitochondrion)
   Genes: (PPA2) or (PPA2) or (PPA2) or (PPA2)
   Evidence: PMID 10542310, 15533045

5. sn-Glycerol-3-phosphate:(acceptor) 2-oxidoreductase Glycerophospholipid metabolism EC:1.1.5.3
   ubiquinone-10 [mitochondrion] + Glycerol 3-phosphate [cytosol] → Dihydroxyacetone phosphate [cytosol] + Ubiquinol-10 [mitochondrion]
   Genes: GPD2
   Evidence: PMID 11955283, 2115809, 2923620, 3338458, 340460, 8401296, 8549872, 8579375, 9171333, 9244403, 9559543 Closed in the default model.

6. Complex II reaction for respiratory chain
   FADH2 + ubiquinone-10 → FAD + Ubiquinol-10  (mitochondrion)
   Genes: (ETFDH) and (ETFB) and (ETFA) or (ETFB) and (ETFA)

7. glycerophosphate shuttle for trasnfer of reducing equivalents
   FAD + Glycerol 3-phosphate → FADH2 + Dihydroxyacetone phosphate  (mitochondrion)

8. cytochrome c oxidase, mitochondrial Complex IV, EC 1.9.3.1
   O2 + 4 Ferrocytochrome C → 4 H+ + 2 H2O + 4 Ferricytochrome c  (mitochondrion)
   Genes: (UQCRC1) and (UQCRH) and (MT-CYB) and (UQCR11) and (UQCR10) and (UQCRC2) and (CYC1) and (UQCRFS1) and (UQCRQ) and (UQCRB) or (UQCRC1) and (UQCRH) and (UQCR10) and (UQCR11) and (MT-CYB) and (UQCRC2) and (UQCRFS1) and (CYC1) and (UQCRQ) and (UQCRB) and (COX6A1) and (COX7A2) and (COX6B1) and (COX7C) and (COX4I1) and (COX7B) and (COX5B) and (COX6A2) and (COX6C) and (COX7B2) and (COX8A) and (COX5A) and (COX8C) Closed in the default model.

Subsystem: Oxidative phosphorylation